# Biosynthesis of secondary metabolites - Borrelia duttonii
KEGG pathway bdu01110
Organism: Borrelia duttonii (Prokaryotes > Bacteria > Spirochaetota > Borrelia)
The steps and any description are KEGG's general ones. This genome's genes are matched to them by orthology.
Class: Pathway map

C5 isoprenoid biosynthesis, mevalonate pathway (module M00095, partly present)
Step 1: Acetyl-CoA <=> Acetoacetyl-CoA. 2 Acetyl-CoA <=> CoA + Acetoacetyl-CoA (R00238, EC 2.3.1.9). Catalysed by acetyl-CoA C-acetyltransferase: fadA (BDU_112).
Step 2: Acetoacetyl-CoA + Acetyl-CoA <=> (S)-3-Hydroxy-3-methylglutaryl-CoA. (S)-3-Hydroxy-3-methylglutaryl-CoA + CoA <=> Acetyl-CoA + H2O + Acetoacetyl-CoA (R01978, EC 2.3.3.10). Catalysed by hydroxymethylglutaryl-CoA synthase: BDU_686.
Step 3: (S)-3-Hydroxy-3-methylglutaryl-CoA <=> (R)-Mevalonate. Reaction R02082. No gene is listed for this step.
Step 4: (R)-Mevalonate <=> (R)-5-Phosphomevalonate. ATP + (R)-Mevalonate <=> ADP + (R)-5-Phosphomevalonate (R02245, EC 2.7.1.36). Catalysed by mevalonate kinase: mvaK (BDU_691).
Step 5: (R)-5-Phosphomevalonate <=> (R)-5-Diphosphomevalonate. ATP + (R)-5-Phosphomevalonate <=> ADP + (R)-5-Diphosphomevalonate (R03245, EC 2.7.4.2). Catalysed by phosphomevalonate kinase: BDU_690.
Step 6: (R)-5-Diphosphomevalonate <=> Isopentenyl diphosphate. ATP + (R)-5-Diphosphomevalonate <=> ADP + Orthophosphate + Isopentenyl diphosphate + CO2 (R01121, EC 4.1.1.33). Catalysed by diphosphomevalonate decarboxylase: mvaD (BDU_689).
Step 7: Isopentenyl diphosphate <=> Dimethylallyl diphosphate (R01123, EC 5.3.3.2). Catalysed by isopentenyl-diphosphate Delta-isomerase: BDU_687.

Further reactions
* (S)-3-Hydroxy-3-methylglutaryl-CoA <=> (R)-Mevalonate. (R)-Mevalonate + CoA + 2 NAD+ <=> (S)-3-Hydroxy-3-methylglutaryl-CoA + 2 NADH + 2 H+ (R02081, EC 1.1.1.88). Catalysed by hydroxymethylglutaryl-CoA reductase: mvaA (BDU_688).
* L-Glutamate <=> L-Glutamyl-tRNA(Glu). tRNA(Glu) + L-Glutamate + ATP <=> L-Glutamyl-tRNA(Glu) + Diphosphate + AMP (R05578, EC 6.1.1.17). Catalysed by glutamyl-tRNA synthetase: gltX (BDU_367).
* 2-Phosphoglycolate <=> Glycolate. 2-Phosphoglycolate + H2O <=> Glycolate + Orthophosphate (R01334, EC 3.1.3.18). Catalysed by phosphoglycolate phosphatase: gph (BDU_679).
* Glycine <=> L-Serine. 5,10-Methylenetetrahydrofolate + Glycine + H2O <=> Tetrahydrofolate + L-Serine (R00945, EC 2.1.2.1). Catalysed by glycine hydroxymethyltransferase: glyA (BDU_602).
* D-Fructose 6-phosphate <=> D-Mannose 6-phosphate. D-Mannose 6-phosphate <=> D-Fructose 6-phosphate (R00772, EC 5.3.1.8). Catalysed by mannose-6-phosphate isomerase: manA (BDU_401).
* D-Mannose 6-phosphate <=> D-Mannose 1-phosphate (R01818, EC 5.4.2.8). Catalysed by phosphomannomutase: cpsG (BDU_848).
* Anthraniloyl-CoA <=> 2-Methylquinolin-4-ol. Anthraniloyl-CoA + 2 Malonyl-CoA <=> 2-Methylquinolin-4-ol + 3 CO2 + 3 CoA (R12049, EC 2.3.1.-). Catalysed by acyl carrier protein: BDU_706.
* L-Methionine <=> S-Adenosyl-L-methionine. Orthophosphate + Diphosphate + S-Adenosyl-L-methionine <=> ATP + L-Methionine + H2O (R00177, EC 2.5.1.6). Catalysed by S-adenosylmethionine synthetase: metK (BDU_371).
* Carbamoyl phosphate <=> L-Citrulline. Carbamoyl phosphate + L-Ornithine <=> Orthophosphate + L-Citrulline (R01398, EC 2.1.3.3). Catalysed by ornithine carbamoyltransferase: arcB (BDU_855).
* trans,trans-Farnesyl diphosphate <=> di-trans,poly-cis-Undecaprenyl diphosphate. trans,trans-Farnesyl diphosphate + 8 Isopentenyl diphosphate <=> di-trans,poly-cis-Undecaprenyl diphosphate + 8 Diphosphate (R06447, EC 2.5.1.31). Catalysed by undecaprenyl diphosphate synthase: uppS (BDU_123).
* Pyruvate <=> Phosphoenolpyruvate. ATP + Pyruvate <=> ADP + Phosphoenolpyruvate (R00200, EC 2.7.1.40). Catalysed by pyruvate kinase: pyk (BDU_347).
* Dimethylallyl diphosphate <=> tRNA containing 6-isopentenyladenosine. Dimethylallyl diphosphate + tRNA adenine <=> Diphosphate + tRNA containing 6-isopentenyladenosine (R01122, EC 2.5.1.75). Catalysed by tRNA dimethylallyltransferase: miaA (BDU_833).
* 3-Phospho-D-glycerate <=> 3-Phospho-D-glyceroyl phosphate. ATP + 3-Phospho-D-glycerate <=> ADP + 3-Phospho-D-glyceroyl phosphate (R01512, EC 2.7.2.3). Catalysed by phosphoglycerate kinase: pgk (BDU_60).
* 2-Phospho-D-glycerate <=> Phosphoenolpyruvate. 2-Phospho-D-glycerate <=> Phosphoenolpyruvate + H2O (R00658, EC 4.2.1.11). Catalysed by enolase 1/2/3: eno (BDU_336).
* 2-Phospho-D-glycerate <=> 3-Phospho-D-glycerate (R01518, EC 5.4.2.11). Catalysed by 2,3-bisphosphoglycerate-dependent phosphoglycerate mutase: gpmA (BDU_661).
* Ammonia <=> Carbamoyl phosphate. ATP + Ammonia + HCO3- <=> ADP + Carbamoyl phosphate + H2O (R00150, EC 2.7.2.2). Catalysed by carbamate kinase: arcC (BDU_857).
* ATP + Glycerol <=> ADP + sn-Glycerol 3-phosphate (R00847, EC 2.7.1.30). Catalysed by glycerol kinase: glpK (BDU_241).
* Phosphatidate <=> CDP-diacylglycerol. CTP + Phosphatidate <=> Diphosphate + CDP-diacylglycerol (R01799, EC 2.7.7.41). Catalysed by phosphatidate cytidylyltransferase: cdsA (BDU_122).
* CDP-diacylglycerol <=> Phosphatidylcholine. CDP-diacylglycerol + Choline <=> CMP + Phosphatidylcholine (R05794, EC 2.7.8.24). Catalysed by phosphatidylcholine synthase: BDU_250.
* Phosphatidate <=> 1-Acyl-sn-glycerol 3-phosphate. Phosphatidate + CoA <=> 1-Acyl-sn-glycerol 3-phosphate + Acyl-CoA (R02241, EC 2.3.1.51). Catalysed by 1-acyl-sn-glycerol-3-phosphate acyltransferase: plsC (BDU_42).
* ADP <=> ATP. ATP + NDP <=> ADP + Nucleoside triphosphate (R00331, EC 2.7.4.6). Catalysed by nucleoside-diphosphate kinase: ndk (BDU_466).
* sn-Glycerol 3-phosphate <=> Glycerone phosphate. sn-Glycerol 3-phosphate + NAD+ <=> Glycerone phosphate + NADH + H+ (R00842, EC 1.1.1.94). Catalysed by glycerol-3-phosphate dehydrogenase (NAD(P)+): gpsA (BDU_363).
* sn-Glycerol 3-phosphate <=> Glycerone phosphate. sn-Glycerol 3-phosphate + NADP+ <=> Glycerone phosphate + NADPH + H+ (R00844, EC 1.1.1.94). Catalysed by glycerol-3-phosphate dehydrogenase (NAD(P)+): gpsA.
* sn-Glycerol 3-phosphate <=> Glycerone phosphate. sn-Glycerol 3-phosphate + FAD <=> Glycerone phosphate + FADH2 (R00848, EC 1.1.5.3). Catalysed by glycerol-3-phosphate dehydrogenase: glpA (BDU_244).
* sn-Glycerol 3-phosphate <=> 1-Acyl-sn-glycerol 3-phosphate. sn-Glycerol 3-phosphate + Acyl-CoA <=> 1-Acyl-sn-glycerol 3-phosphate + CoA (R00851, EC 2.3.1.15). Catalysed by glycerol-3-phosphate O-acyltransferase: BDU_328.
* D-Fructose 6-phosphate <=> D-Fructose 1,6-bisphosphate. ATP + D-Fructose 6-phosphate <=> ADP + D-Fructose 1,6-bisphosphate (R00756, EC 2.7.1.11). Catalysed by 6-phosphofructokinase 1: pfk (BDU_730).
* D-Fructose 1,6-bisphosphate <=> Glycerone phosphate + D-Glyceraldehyde 3-phosphate (R01068, EC 4.1.2.13). Catalysed by fructose-bisphosphate aldolase, class II: fba (BDU_443).
* D-Glyceraldehyde 3-phosphate <=> Glycerone phosphate (R01015, EC 5.3.1.1). Catalysed by triosephosphate isomerase (TIM): tpi (BDU_59).
* D-Glyceraldehyde 3-phosphate <=> 3-Phospho-D-glyceroyl phosphate. D-Glyceraldehyde 3-phosphate + Orthophosphate + NAD+ <=> 3-Phospho-D-glyceroyl phosphate + NADH + H+ (R01061, EC 1.2.1.12). Catalysed by glyceraldehyde 3-phosphate dehydrogenase (phosphorylating): gap (BDU_61).
* D-Ribose 5-phosphate <=> 5-Phospho-alpha-D-ribose 1-diphosphate. ATP + D-Ribose 5-phosphate <=> AMP + 5-Phospho-alpha-D-ribose 1-diphosphate (R01049, EC 2.7.6.1). Catalysed by ribose-phosphate pyrophosphokinase: prs (BDU_546).
* D-Ribose 5-phosphate <=> D-Ribulose 5-phosphate (R01056, EC 5.3.1.6). Catalysed by ribose 5-phosphate isomerase A: rpi (BDU_660).
* D-Fructose 6-phosphate <=> D-Fructose 1,6-bisphosphate. Diphosphate + D-Fructose 6-phosphate <=> Orthophosphate + D-Fructose 1,6-bisphosphate (R00764, EC 2.7.1.90). Catalysed by diphosphate-dependent phosphofructokinase: pfpB (BDU_26).
* L-Arginine <=> L-Citrulline. L-Arginine + H2O <=> L-Citrulline + Ammonia (R00552, EC 3.5.3.6). Catalysed by arginine deiminase: arcA (BDU_854).
* D-Glucose 1-phosphate <=> alpha-D-Glucose 6-phosphate (R00959, EC 5.4.2.2). Catalysed by phosphoglucomutase: femD (BDU_10).
* alpha-D-Glucose 6-phosphate <=> beta-D-Glucose 6-phosphate (R02739, EC 5.3.1.9). Catalysed by glucose-6-phosphate isomerase: pgi (BDU_733).
* beta-D-Glucose 6-phosphate <=> D-Glucono-1,5-lactone 6-phosphate. beta-D-Glucose 6-phosphate + NADP+ <=> D-Glucono-1,5-lactone 6-phosphate + NADPH + H+ (R02736, EC 1.1.1.363, 1.1.1.49). Catalysed by glucose-6-phosphate 1-dehydrogenase: zwf (BDU_640).
* D-Glucono-1,5-lactone 6-phosphate <=> 6-Phospho-D-gluconate. D-Glucono-1,5-lactone 6-phosphate + H2O <=> 6-Phospho-D-gluconate (R02035, EC 3.1.1.31). Catalysed by 6-phosphogluconolactonase: pgl (BDU_223).
* 6-Phospho-D-gluconate <=> D-Ribulose 5-phosphate. 6-Phospho-D-gluconate + NADP+ <=> D-Ribulose 5-phosphate + CO2 + NADPH + H+ (R01528, EC 1.1.1.44). Catalysed by 6-phosphogluconate dehydrogenase: gnd (BDU_563).
* 6-Phospho-D-gluconate <=> D-Ribulose 5-phosphate. 6-Phospho-D-gluconate + NAD+ <=> D-Ribulose 5-phosphate + CO2 + NADH + H+ (R10221, EC 1.1.1.343). Catalysed by 6-phosphogluconate dehydrogenase: gnd.
* beta-D-Glucose 6-phosphate <=> D-Glucono-1,5-lactone 6-phosphate. beta-D-Glucose 6-phosphate + NAD+ <=> D-Glucono-1,5-lactone 6-phosphate + NADH + H+ (R10907, EC 1.1.1.363). Catalysed by glucose-6-phosphate 1-dehydrogenase: zwf.
* alpha-D-Glucose 6-phosphate <=> beta-D-Fructose 6-phosphate (R02740, EC 5.3.1.9). Catalysed by glucose-6-phosphate isomerase: pgi.
* alpha-D-Glucose 6-phosphate <=> D-Fructose 6-phosphate (R13199, EC 5.3.1.9). Catalysed by glucose-6-phosphate isomerase: pgi.
* D-Glucose 1-phosphate <=> D-Glucose 6-phosphate (R08639, EC 5.4.2.2). Catalysed by phosphoglucomutase: femD.
* D-Glucose 6-phosphate <=> D-Fructose 6-phosphate (R00771, EC 5.3.1.9). Catalysed by glucose-6-phosphate isomerase: pgi.
* Starch <=> D-Glucose 1-phosphate. Starch + Orthophosphate <=> Amylose + D-Glucose 1-phosphate (R02111, EC 2.4.1.1). Catalysed by 4-alpha-glucanotransferase: malQ (BDU_165).
* AMP <=> ADP. ATP + AMP <=> 2 ADP (R00127, EC 2.7.4.3). Catalysed by adenylate kinase: adk (BDU_411).
* IMP <=> Xanthosine 5'-phosphate. IMP + NAD+ + H2O <=> Xanthosine 5'-phosphate + NADH + H+ (R01130, EC 1.1.1.205). Catalysed by IMP dehydrogenase: BDU_1143, guaB (BDU_13003).
* Xanthosine 5'-phosphate <=> Xanthine. Xanthosine 5'-phosphate + Diphosphate <=> Xanthine + 5-Phospho-alpha-D-ribose 1-diphosphate (R02142, EC 2.4.2.8). Catalysed by hypoxanthine phosphoribosyltransferase: hpt (BDU_418).
* (S)-Lactate <=> Pyruvate. (S)-Lactate + NAD+ <=> Pyruvate + NADH + H+ (R00703, EC 1.1.1.27). Catalysed by L-lactate dehydrogenase: ldh (BDU_90).
* Apo-[acyl-carrier protein] <=> Acyl-carrier protein. CoA + Apo-[acyl-carrier protein] <=> Adenosine 3',5'-bisphosphate + Acyl-carrier protein (R01625, EC 2.7.8.7). Catalysed by holo-[acyl-carrier protein] synthase: BDU_16.
* 1-(5'-Phosphoribosyl)-5-amino-4-(N-succinocarboxamide)-imidazole <=> 1-(5'-Phosphoribosyl)-5-amino-4-imidazolecarboxamide. 1-(5'-Phosphoribosyl)-5-amino-4-(N-succinocarboxamide)-imidazole <=> Fumarate + 1-(5'-Phosphoribosyl)-5-amino-4-imidazolecarboxamide (R04559, EC 4.3.2.2). Catalysed by adenylosuccinate lyase: purB (BDU_420).
* UDP-glucose <=> D-Glucose 1-phosphate. UTP + D-Glucose 1-phosphate <=> Diphosphate + UDP-glucose (R00289, EC 2.7.7.9). Catalysed by UTP--glucose-1-phosphate uridylyltransferase: gtaB (BDU_207), BDU_9.
